Cardiolipin Biosynthesis CL(i-13:0/a-25:0/i-22:0/i-21:0) (SMP0056864, PW057785)

Organism: Homo sapiens
Category: Disease

Reactions
1. NADH + Dihydroxyacetone phosphate + Hydrogen Ion => NAD + Glycerol 3-phosphate; enzyme: Glycerol-3-phosphate dehydrogenase [NAD(+)], cytoplasmic (GPD1)
2. Isotridecanoyl-CoA + Glycerol 3-phosphate => Coenzyme A + LPA(i-13:0/0:0); enzyme: Glycerol-3-phosphate acyltransferase 1, mitochondrial (GPAM)
3. LPA(i-13:0/0:0) + Anteisopentacosanoyl-CoA => Coenzyme A + PA(i-13:0/a-25:0); enzyme: 1-acyl-sn-glycerol-3-phosphate acyltransferase epsilon (AGPAT5)
4. Cytidine triphosphate + PA(i-13:0/a-25:0) => CDP-DG(i-13:0/a-25:0) + Pyrophosphate; enzyme: Phosphatidate cytidylyltransferase 2 (CDS2); EC 2.7.7.41
5. CDP-DG(i-13:0/a-25:0) + Glycerol 3-phosphate => Cytidine monophosphate + PGP(i-13:0/a-25:0); enzyme: CDP-diacylglycerol--glycerol-3-phosphate 3-phosphatidyltransferase, mitochondrial (PGS1); EC 2.7.8.5
6. Water + PGP(i-13:0/a-25:0) => PG(i-13:0/a-25:0) + Phosphate; enzyme: Phosphatidylglycerophosphatase and protein-tyrosine phosphatase 1 (PTPMT1)
7. CDP-DG(i-22:0/i-21:0) + PG(i-13:0/a-25:0) => CL(i-13:0/a-25:0/i-22:0/i-21:0) + Cytidine monophosphate; enzyme: Cardiolipin synthase (CRLS1)

Linked pathways
Glycolysis via Dihydroxyacetone phosphate

Proteins
Phosphatidate cytidylyltransferase 2 (CDS2, O95674); Cardiolipin synthase (CRLS1, Q9UJA2); CDP-diacylglycerol--glycerol-3-phosphate 3-phosphatidyltransferase, mitochondrial (PGS1, Q32NB8); Glycerol-3-phosphate acyltransferase 1, mitochondrial (GPAM, Q9HCL2); Glycerol-3-phosphate dehydrogenase [NAD(+)], cytoplasmic (GPD1, P21695); Phosphatidylglycerophosphatase and protein-tyrosine phosphatase 1 (PTPMT1, Q8WUK0); 1-acyl-sn-glycerol-3-phosphate acyltransferase epsilon (AGPAT5, Q9NUQ2)

Metabolites
Anteisopentacosanoyl-CoA; CDP-DG(i-13:0/a-25:0); CDP-DG(i-22:0/i-21:0); CL(i-13:0/a-25:0/i-22:0/i-21:0); Coenzyme A; Cytidine monophosphate; Cytidine triphosphate; Dihydroxyacetone phosphate; Glycerol 3-phosphate; Hydrogen Ion; Isotridecanoyl-CoA; LPA(i-13:0/0:0); NAD; NADH; PA(i-13:0/a-25:0); PG(i-13:0/a-25:0); PGP(i-13:0/a-25:0); Phosphate; Pyrophosphate; Water

Summary
Cardiolipin (CL) is an important component of the inner mitochondrial membrane where it constitutes about 20% of the total lipid composition. It is essential for the optimal function of numerous enzymes that are involved in mitochondrial energy metabolism. (Wikipedia) Cardiolipin biosynthesis occurs mainly in the mitochondria, but there also exists an alternative synthesis route for CDP-diacylglycerol that takes place in the endoplasmic reticulum. This second route may supplement this pathway. All membrane-localized enzymes are coloured dark green in the image. First, dihydroxyacetone phosphate (or glycerone phosphate) from glycolysis is used by the cytosolic enzyme glycerol-3-phosphate dehydrogenase [NAD(+)] to synthesize sn-glycerol 3-phosphate. Second, the mitochondrial outer membrane enzyme glycerol-3-phosphate acyltransferase esterifies an acyl-group to the sn-1 position of sn-glycerol 3-phosphate to form 1-acyl-sn-glycerol 3-phosphate (lysophosphatidic acid or LPA). Third, the enzyme 1-acyl-sn-glycerol-3-phosphate acyltransferase converts LPA into phosphatidic acid (PA or 1,2-diacyl-sn-glycerol 3-phosphate) by esterifying an acyl-group to the sn-2 position of the glycerol backbone. PA is then transferred to the inner mitochondrial membrane to continue cardiolipin synthesis. Fourth, magnesium-dependent phosphatidate cytidylyltransferase catalyzes the conversion of PA into CDP-diacylglycerol. Fifth, CDP-diacylglycerol--glycerol-3-phosphate 3-phosphatidyltransferase synthesizes phosphatidylglycerophosphate (PGP). Sixth, phosphatidylglycerophosphatase and protein-tyrosine phosphatase dephosphorylates PGP to form phosphatidylglycerol (PG). Last, cardiolipin synthase catalyzes the synthesis of cardiolipin by transferring a phosphatidyl group from a second CDP-diacylglycerol to PG. It requires a divalent metal cation cofactor. Newly synthesized cardiolipins undergo remodeling, a process carried out by the enzyme tafazzin. A mutated tafazzin gene disrupts this post-synthetic remodeling and causes Barth syndrome (BTHS), an X-linked human disease (PMID: 16973164). BTHS patients seem to lack acyl specificity and consequently, many potential cardiolipin species can exist (PMID: 16226238).

References
PMID 16678169, PMID 21173190, PMID 22409430, PMID 18238778, PMID 16460752, PMID 24549054, PMID 7772607, PMID 14702039, PMID 17974005